One subsystem of Escherichia_33 (cgj-tang/MAMBO_MCMC_run), a genome-scale metabolic model of an organism or community that the file does not name: 25 reactions and 18 genes.
The model file names no subsystems; reactions are grouped by the subsystem or pathway that their identifiers have in BiGG, VMH, KEGG or MetaCyc, so a group may be only a fragment of its pathway.

1. S-Adenosyl-L-methionine:uroporphyrin-III C-methyltransferase, EC 4.99.1.4
   2 H+ + Siroheme <=> Sirohydrochlorin + Fe2+  (cytosol_0)
   Genes: kb|g.3206.peg.1133

2. S-Adenosyl-L-methionine:uroporphyrin-III C-methyltransferase, EC 1.3.1.76
   NAD + Precorrin 2 <=> NADH + H+ + Sirohydrochlorin  (cytosol_0)
   Genes: (kb|g.3206.peg.1133) or (kb|g.3206.peg.1133)

3. Fe(II):oxygen oxidoreductase, EC 1.16.3.1
   O2 + 4 H+ + 4 Fe2+ <=> 2 H2O + 4 fe3  (cytosol_0)
   Genes: kb|g.3206.peg.1304

4. Protoporphyrin ferro-lyase, EC 4.99.1.1
   Protoporphyrin + Fe2+ <=> Heme + 2 H+  (cytosol_0)
   Genes: kb|g.3206.peg.2006

5. Heme O synthase, EC 2.5.1.-
   H2O + Heme + Farnesyldiphosphate <=> PPi + hemeO  (cytosol_0)
   Genes: kb|g.3206.peg.3618

6. Nicotinate-nucleotide:dimethylbenzimidazole, EC 2.4.2.21
   Nicotinate ribonucleotide + Dimethylbenzimidazole <=> H+ + Niacin + alpha-Ribazole 5'-phosphate  (cytosol_0)
   Genes: kb|g.3206.peg.1966

7. alpha-ribazole 5-phosphate phosphatase, EC 3.1.3.73
   H2O + alpha-Ribazole 5'-phosphate => Phosphate + H+ + alpha-Ribazole  (cytosol_0)
   Genes: kb|g.3206.peg.4409

8. Adenosylcobalamin 5'-phosphate synthase, EC 2.7.8.26
   alpha-Ribazole + Adenosylcobinamide-GDP <=> GMP + Calomide  (cytosol_0)
   Genes: kb|g.3206.peg.1598

9. cob(I)alamin adenosyltransferase, EC 2.5.1.17
   ATP + Cbl <=> Calomide + Triphosphate  (cytosol_0)
   Genes: kb|g.3206.peg.2820

10. ATP:cobinamide Cobeta-adenosyltransferase, EC 2.5.1.17
   ATP + Cobinamide <=> Triphosphate + Adenosyl cobinamide  (cytosol_0)
   Genes: kb|g.3206.peg.2820

11. ATP:cob(I)yrinic acid-a,c-diamide Cobeta-adenosyltransferase, EC 2.5.1.17
   ATP + Cob(I)yrinate diamide <=> Triphosphate + Adenosyl cobyrinate diamide  (cytosol_0)
   Genes: kb|g.3206.peg.2820

12. rxn04413, EC 2.7.1.156
   GTP + Adenosyl cobinamide <=> GDP + H+ + Adenosyl cobinamide phosphate  (cytosol_0)
   Genes: kb|g.3206.peg.1657

13. Adenosyl cobinamide phosphate guanyltransferase, EC 2.7.7.62
   GTP + H+ + Adenosyl cobinamide phosphate <=> PPi + Adenosylcobinamide-GDP  (cytosol_0)
   Genes: kb|g.3206.peg.1657

14. Adenosyl cobinamide kinase, EC 2.7.1.156
   ATP + Adenosyl cobinamide <=> ADP + H+ + Adenosyl cobinamide phosphate  (cytosol_0)
   Genes: kb|g.3206.peg.1657

15. 5-Aminolevulinate hydro-lyase(adding 5-aminolevulinate and, EC 4.2.1.24
   2 5-Aminolevulinate => 2 H2O + H+ + Porphobilinogen  (cytosol_0)
   Genes: kb|g.3206.peg.2388

16. Porphobilinogen ammonia-lyase (polymerizing), EC 2.5.1.61, 4.3.1.8
   H2O + 4 Porphobilinogen => 4 NH3 + Hydroxymethylbilane  (cytosol_0)
   Genes: kb|g.3206.peg.1576

17. Hydroxymethylbilane hydro-lyase(cyclizing), EC 4.2.1.75
   Hydroxymethylbilane <=> H2O + UroporphyrinogenIII  (cytosol_0)
   Genes: kb|g.3206.peg.1269

18. S-Adenosyl-L-methionine:uroporphyrin-III C-methyltransferase, EC 2.1.1.107
   2 S-Adenosyl-L-methionine + UroporphyrinogenIII <=> 2 S-Adenosyl-homocysteine + 2 H+ + Precorrin 2  (cytosol_0)
   Genes: kb|g.3206.peg.1133

19. Uroporphyrinogen-III carboxy-lyase, EC 4.1.1.37
   4 H+ + UroporphyrinogenIII <=> 4 CO2 + CoproporphyrinogenIII  (cytosol_0)
   Genes: kb|g.3206.peg.1179

20. coproporphyrinogen-III:S-adenosyl-L-methionine, EC 1.3.98.3, 1.3.99.22
   2 S-Adenosyl-L-methionine + CoproporphyrinogenIII <=> 2 CO2 + 2 L-Methionine + ProtoporphyrinogenIX + 2 5'-Deoxyadenosine  (cytosol_0)
   Genes: kb|g.3206.peg.4033

21. Coproporphyrinogen:oxygen oxidoreductase(decarboxylating), EC 1.3.3.3
   O2 + 2 H+ + CoproporphyrinogenIII <=> 2 H2O + 2 CO2 + ProtoporphyrinogenIX  (cytosol_0)
   Genes: kb|g.3206.peg.3689

22. Uroporphyrinogen I carboxy-lyase, EC 4.1.1.37
   4 H+ + UroporphyrinogenI <=> 4 CO2 + CoproporphyrinogenI  (cytosol_0)
   Genes: kb|g.3206.peg.1179

23. (S)-4-Amino-5-oxopentanoate 4,5-aminomutase, EC 5.4.3.8
   5-Aminolevulinate <=> L-Glutamate1-semialdehyde  (cytosol_0)
   Genes: kb|g.3206.peg.2499

24. L-glutamate-semialdehyde: NADP+, EC 1.2.1.70
   NADPH + H+ + L-Glutamyl-tRNA-Glu <=> NADP + L-Glutamate1-semialdehyde + tRNA-Glu  (cytosol_0)
   Genes: kb|g.3206.peg.3997

25. L-Glutamate:tRNA(Glu) ligase (AMP-forming), EC 6.1.1.17, 6.1.1.24
   ATP + L-Glutamate + H+ + tRNA-Glu => PPi + AMP + L-Glutamyl-tRNA-Glu  (cytosol_0)
   Genes: kb|g.3206.peg.3394

Genes: kb|g.3206.peg.1133, kb|g.3206.peg.1966, kb|g.3206.peg.2388, kb|g.3206.peg.1657, kb|g.3206.peg.1179, kb|g.3206.peg.2820, kb|g.3206.peg.4033, kb|g.3206.peg.2499, kb|g.3206.peg.3618, kb|g.3206.peg.4409, kb|g.3206.peg.1304, kb|g.3206.peg.1576, kb|g.3206.peg.3997, kb|g.3206.peg.3394, kb|g.3206.peg.2006, kb|g.3206.peg.1598, kb|g.3206.peg.1269, kb|g.3206.peg.3689

Subsystem: Porphyrin and chlorophyll metabolism